AGORA2 Salmonella enterica subsp enterica serovar Heidelberg str SL476: genome-scale metabolic model of Salmonella enterica subsp enterica serovar Heidelberg str SL476 (version 2.01)
AGORA2 reconstructs the metabolism of human-associated microbes: drafts from KBase/ModelSEED refined with the DEMETER pipeline (Heinken et al. 2023, PMID 36658342).

The model has 2379 reactions, 2146 metabolites and 1466 genes. Metabolites by compartment: cytosol 1724, extracellular space 211, periplasm 211.

Subsystems (reactions, genes):
- Transport, periplasmatic: 442, 0
- Exchange/demand reaction: 229, 113
- Glycerophospholipid metabolism: 203, 65
- Fatty acid synthesis: 131, 12
- Nucleotide interconversion: 84, 71
- Xenobiotics metabolism: 48, 42
- Arginine and proline metabolism: 46, 72
- Glycolysis/gluconeogenesis: 38, 63
- Cell wall biosynthesis: 38, 39
- Vitamin B12 metabolism: 36, 31
- Valine, leucine, and isoleucine metabolism: 34, 40
- Pyruvate metabolism: 34, 66
- Reactions with no subsystem: 34, 24
- Pentose phosphate pathway: 32, 54
- Pentose and glucuronate interconversions: 31, 56
- Lipopolysaccharide biosynthesis: 30, 31
- Methionine and cysteine metabolism: 29, 36
- Folate metabolism: 28, 30
- Fructose and mannose metabolism: 28, 57
- Ubiquinone and other terpenoid-quinone biosynthesis: 24, 19
- Starch and sucrose metabolism: 24, 26
- Tyrosine metabolism: 23, 32
- Citric acid cycle: 23, 40
- Pyrimidine synthesis: 23, 22
- Lysine metabolism: 22, 25
- Glycine, serine, alanine, and threonine metabolism: 21, 38
- Fatty acid oxidation: 21, 21
- Flavonoid, isoflavonoid, and polyphenol metabolism: 21, 21
- NAD metabolism: 21, 29
- Aminosugar metabolism: 20, 34
- Histidine metabolism: 20, 26
- Phenylalanine metabolism: 20, 32
- Biotin metabolism: 19, 13
- Terpenoid backbone biosynthesis: 19, 18
- Miscellaneous: 18, 30
- Peptide metabolism: 18, 9
- Purine catabolism: 17, 22
- Propanoate metabolism: 16, 37
- Pyrimidine catabolism: 16, 20
- Tryptophan metabolism: 16, 28
- Vitamin B6 metabolism: 15, 21
- Vitamin B2 metabolism: 15, 16
- Thiamine metabolism: 14, 21
- CoA synthesis: 13, 12
- Glyoxylate and dicarboxylate metabolism: 13, 35
- Glutathione metabolism: 13, 24
- Sulfur metabolism: 13, 21
- Purine synthesis: 13, 14
- Butanoate metabolism: 12, 12
- Drug metabolism: 12, 3
- Glutamate metabolism: 12, 19
- Alanine and aspartate metabolism: 12, 19
- Galactose metabolism: 12, 20
- Inositol phosphate metabolism: 12, 13
- Beta-alanine metabolism: 9, 17
- Ascorbate and aldarate metabolism: 9, 15
- Aminobenzoate degradation: 9, 11
- Heme synthesis: 9, 11
- Urea cycle: 8, 21
- N-glycan degradation: 7, 8
- Sphingolipid metabolism: 7, 6
- Others: 7, 10
- Methane metabolism: 6, 9
- Plant polysaccharide degradation: 6, 4
- Nucleotide sugar metabolism: 6, 15
- Unassigned: 6, 20
- Cholesterol metabolism: 5, 6
- O-glycan degradation: 5, 4
- Nucleotide salvage pathway: 4, 6
- Phenylpropanoid biosynthesis: 4, 2
- Steroid metabolism: 4, 6
- Tetrahydrobiopterin metabolism: 4, 3
- Squalene and cholesterol synthesis: 4, 7
- Geraniol degradation: 4, 9
- Nitrogen metabolism: 4, 4
- Vitamin A metabolism: 4, 9
- Zeatin biosynthesis: 3, 3
- Fluorobenzoate degradation: 3, 1
- Nicotine degradation: 3, 3
- Primary amine metabolism: 3, 3
- Bile acid metabolism: 3, 2
- Fatty acid biosynthesis: 3, 2
- Taurine and hypotaurine metabolism: 3, 8
- Selenoamino acid metabolism: 3, 5
- ROS detoxification: 3, 11
- Chlorocyclohexane and chlorobenzene degradation: 2, 1
- Toluene degradation: 2, 3
- Atrazine degradation: 2, 2
- Benzoate degradation: 2, 2
- Oxidative phosphorylation: 2, 4
- Biosynthesis of siderophore group nonribosomal peptides: 2, 3
- tRNA Charging: 2, 3
- Xylene degradation: 2, 1
- Histone phosphorylation: 2, 5
- Limonene and pinene degradation: 2, 3
- Naphthalene degradation: 2, 2
- CoA catabolism: 2, 3
- Carbon fixation pathways in prokaryotes: 1, 4
- alpha-Linolenic acid metabolism: 1, 1
- Glycine, serine and threonine metabolism: 1, 1
- Phosphonate and phosphinate metabolism: 1, 1
- Transport, extracellular: 1, 0
- C5-branched dibasic acid metabolism: 1, 2
- Inorganic ion metabolism: 1, 1
- Arachidonic acid metabolism: 1, 2
- Alkaloid synthesis: 1, 1
- Chloroalkane and chloroalkene degradation: 1, 1
- D-Arginine and D-ornithine metabolism: 1, 2
- Oxalate metabolism: 1, 2
- Cyanoamino acid metabolism: 1, 3
- Aminophosphonate metabolism: 1, 2
- Lipoate metabolism: 1, 2
- Phosphatidylinositol phosphate metabolism: 1, 1
- Carbon fixation in photosynthetic organisms: 1, 1
- Isoquinoline alkaloid biosynthesis: 1, 1
- Bile acid synthesis: 1, 5